Reactions with no subsystem in Salmonella enterica subsp. enterica serovar Typhimurium str. 798 (part 6 of 6)
Subsystem of Path2Models BMID000000141244, a genome-scale metabolic model of Salmonella enterica subsp. enterica serovar Typhimurium str. 798. It holds 889 reactions and 586 genes.

732. MNXR35070_i, EC 3.4.17.14
   D-alanine zwitterion + UDP-N-acetylmuramoyl-L-alanyl-γ-D-glutamyl-L-lysyl-D-alanine <=> UDP-N-acetylmuramoyl-L-alanyl-gamma-D-glutamyl-L-lysyl-D-alanyl-D-alanine(3-) + H2O  (intracellular)
   Genes: MetaCyc_GH9O_1039_MONOMER or MetaCyc_GH9O_4106_MONOMER

733. MNXR26369_i, EC 6.3.2.10
   H(+) + UDP-N-acetylmuramoyl-L-alanyl-gamma-D-glutamyl-L-lysyl-D-alanyl-D-alanine(3-) + ADP + phosphate <=> ATP + D-alanyl-D-alanine + UDP-N-acetylmuramoyl-L-alanyl-D-gamma-glutamyl-L-lysine(3-)  (intracellular)
   Genes: MetaCyc_GH9O_157_MONOMER

734. MNXR21182_i
   4 H2O + 2 a peptidoglycan dimer (mycobacteria) <=> H(+) + a peptidoglycan with D,D cross-links (mycobacteria) + 4 D-alanine zwitterion + ω, mono-trans,octa-cis-decaprenyl diphosphate  (intracellular)

735. MNXR21372_i, EC 2.4.1.-
   H(+) + ω, mono-trans,octa-cis-decaprenyl diphosphate + a peptidoglycan dimer (mycobacteria) <=> 2 N-acetylglucosamine--N-acetylmuramyl-(pentapeptide) pyrophosphoryl-decaprenol  (intracellular)

736. MNXR21181_i
   4 H2O + 2 a peptidoglycan dimer (mycobacteria) <=> H(+) + a peptidoglycan with L,D cross-links (mycobacteria) + 4 D-alanine zwitterion + ω, mono-trans,octa-cis-decaprenyl diphosphate  (intracellular)

737. MNXR26737_i, EC 3.4.17.13
   H2O + L-alanyl-gamma-D-glutamyl-meso-diaminopimelate-D-alanine <=> L-alanyl-gamma-D-glutamyl-meso-diaminopimelate + D-alanine zwitterion  (intracellular)
   Genes: MetaCyc_GH9O_1417_MONOMER

738. MNXR26670_i
   L-alanyl-D-glutamate + meso-2,6-diaminopimelic acid dizwitterion <=> L-alanyl-gamma-D-glutamyl-meso-diaminopimelate + H2O  (intracellular)
   Genes: MetaCyc_GH9O_1576_MONOMER

739. MNXR63920_i, EC 2.4.1.129
   H(+) + a peptidoglycan dimer (meso-diaminopimelate containing) + Undecaprenyl diphosphate <=> 2 N-acetylmuramoyl-L-alanyl-D-glutamyl-meso-2,6-diaminopimelyl-D-alanyl-D-alanine-diphosphoundecaprenyl-N-acetylglucosamine  (intracellular)
   Genes: MetaCyc_GH9O_4134_MONOMER

740. MNXR61525_i, EC 2.4.1.129
   undecaprenyldiphosphonato-N-acetyl-(N-acetylglucosaminyl)muramoyl-L-alanyl-gamma-D-glutamyl-L-lysyl-D-alanyl-D-alanine + peptidoglycan <=> peptidoglycan + Undecaprenyl diphosphate  (intracellular)
   Genes: MetaCyc_GH9O_4335_MONOMER

741. MNXR61879_i, EC 2.3.1.109
   H(+) + CoA + N(2)-(3-carboxylatopropionyl)-L-arginine(1-) <=> L-argininium(1+) + succinyl-CoA  (intracellular)
   Genes: MetaCyc_GH9O_2036_MONOMER

742. MNXR64188_i, EC 6.2.1.4
   H(+) + CoA + succinate(2-) + GTP <=> GDP(2-) + phosphate + succinyl-CoA  (intracellular)
   Genes: MetaCyc_GH9O_2790_MONOMER or MetaCyc_GH9O_2791_MONOMER

743. MNXR61980_i, EC 2.3.1.46
   CoA + O-succinyl-L-homoserinate(1-) <=> L-homoserine zwitterion + succinyl-CoA  (intracellular)
   Genes: MetaCyc_GH9O_5164_MONOMER

744. MNXR63343_i, EC 2.3.1.109
   H(+) + N(2)-succinyl-L-ornithinate(1-) + CoA <=> L-ornithinium(1+) + succinyl-CoA  (intracellular)
   Genes: MetaCyc_GH9O_2036_MONOMER

745. MNXR64196_i, EC 2.3.1.117
   H2O + (S)-2,3,4,5-tetrahydrodipicolinate(2-) + succinyl-CoA <=> CoA + L-2-succinylamino-6-oxoheptanedioate(3-)  (intracellular)
   Genes: MetaCyc_GH9O_271_MONOMER

746. MNXR55552_i, EC 2.7.6.5
   H(+) + guanosine 3',5'-bis(diphosphate) + AMP <=> ATP + GDP(2-)  (intracellular)
   Genes: MetaCyc_GH9O_3668_MONOMER or MetaCyc_GH9O_4632_MONOMER

747. MNXR63988_i, EC 1.17.4.-
   H2O + dGDP + an oxidized NrdH glutaredoxin-like protein <=> GDP(2-) + a reduced NrdH glutaredoxin-like protein  (intracellular)

748. MNXR63987_i, EC 1.17.4.-
   H2O + dADP + an oxidized NrdH glutaredoxin-like protein <=> ADP + a reduced NrdH glutaredoxin-like protein  (intracellular)

749. MNXR62119_i, EC 1.17.4.-
   CDP + an oxidized NrdH glutaredoxin-like protein <=> H2O + dCDP + a reduced NrdH glutaredoxin-like protein  (intracellular)

750. MNXR63986_i, EC 1.17.4.-
   UDP + a reduced NrdH glutaredoxin-like protein <=> H2O + dUDP + an oxidized NrdH glutaredoxin-like protein  (intracellular)

751. Itaconate:CoA ligase (GDP-forming) (MNXR55661_i), EC 6.2.1.4
   H(+) + CoA + itaconate(2-) + GTP <=> itaconyl-CoA(5-) + GDP(2-) + phosphate  (intracellular)
   Genes: MetaCyc_GH9O_2790_MONOMER or MetaCyc_GH9O_2791_MONOMER

752. MNXR22800_i
   2 a biotinylated [BCCP monomer] <=> a biotinylated [BCCP dimer]  (intracellular)

753. MNXR61965_i, EC 5.3.1.12
   keto-D-fructuronate <=> D-glucuronate  (intracellular)
   Genes: MetaCyc_GH9O_3907_MONOMER

754. ATP:3'-dephospho-CoA 5-triphosphoribosyltransferase (MNXR55961_i), EC 2.7.8.25
   adenine + 2'-(5''-triphosphoribosyl)-3'-dephospho-CoA <=> ATP + 3'-dephospho-CoA(2-)  (intracellular)
   Genes: MetaCyc_GH9O_2934_MONOMER

755. MNXR24137_i, EC 3.2.2.27
   uracil + an AP(apurinic or apyrimidinic) site created by glycosylic bond cleavage <=> a DNA with uracil  (intracellular)
   Genes: MetaCyc_GH9O_327_MONOMER

756. MNXR62752_i, EC 2.3.1.200
   a [lipoyl-carrier protein] N6-lipoyl-L-lysine + glycine cleavage system lipoyl carrier <=> a [glycine-cleavage complex H protein] N6-lipoyl-L-lysine + lipoylprotein  (intracellular)

757. MNXR20243_i, EC 2.5.1.-
   O-phosphonato-L-homoserine(2-) + L-cysteine zwitterion <=> L-cystathionine dizwitterion + phosphate  (intracellular)
   Genes: MetaCyc_GH9O_5071_MONOMER

758. MNXR57496_i, EC 1.11.1.11
   H(+) + ascorbate + L-dehydroascorbate <=> 2 Ascorbate radical  (intracellular)

759. MNXR56782_i, EC 1.11.1.11
   2 H2O + 2 Ascorbate radical <=> 2 H(+) + 2 ascorbate + hydrogen peroxide  (intracellular)

760. MNXR22154_i, EC 1.11.1.11
   H(+) + 2 ascorbate + hydrogen peroxide <=> ascorbate + 2 H2O + L-dehydroascorbate  (intracellular)

761. MNXR22392_i
   H(+) + H2O + L-dehydroascorbate <=> dehydroascorbate (bicyclic form)  (intracellular)

762. MNXR22397_i
   3 H(+) + cyclic-2,3-O-oxalyl-L-threonate <=> dehydroascorbate (bicyclic form)  (intracellular)

763. MNXR22393_i
   3 H(+) + L-threonate + oxalate(2-) <=> hydrogen peroxide + dehydroascorbate (bicyclic form)  (intracellular)

764. MNXR22391_i
   H(+) + 2,3-diketogulonate <=> dehydroascorbate (bicyclic form)  (intracellular)

765. citrate hydroxymutase (MNXR30608_i), EC 4.2.1.3
   isocitrate(3-) <=> citrate  (intracellular)
   Genes: UMN798_0177 or UMN798_1801

766. 3-isopropylmalate dehydratase (MNXR6217_i), EC 4.2.1.33
   (2S)-2-isopropylmalate(2-) <=> (2R,3S)-3-isopropylmalate(2-)  (intracellular)
   Genes: UMN798_0123 or UMN798_0362 or UMN798_0122 or UMN798_0364 or MetaCyc_GH9O_139_MONOMER or MetaCyc_GH9O_140_MONOMER or MetaCyc_GH9O_3264_MONOMER

767. MNXR20574_i, EC 2.7.1.60
   H(+) + ADP + an N-acyl-D-mannosamine 6-phosphate <=> ATP + an N-acyl-D-mannosamine  (intracellular)
   Genes: MetaCyc_GH9O_4150_MONOMER

768. MNXR20028_i, EC 4.2.99.18
   a 3'-terminal unsaturated sugar + a 5'-phosphopolynucleotide <=> a DNA containing abasic site  (intracellular)
   Genes: MetaCyc_GH9O_1864_MONOMER

769. MNXR61737_i, EC 3.2.2.17
   a DNA containing pyrimidine dimer + H2O <=> a DNA containing abasic site  (intracellular)
   Genes: MetaCyc_GH9O_5147_MONOMER

770. MNXR63865_i, EC 3.4.23.51
   a C terminal 32 aminoacid peptide + a large subunit of hydrogenase 3 <=> a precursor of large subunit of hydrogenase 3 + H2O  (intracellular)
   Genes: MetaCyc_GH9O_3530_MONOMER

771. MNXR19648_i, EC 3.1.21.2
   an AP(apurinic or apyrimidinic) site created by glycosylic bond cleavage <=> AP site removed from DNA  (intracellular)
   Genes: MetaCyc_GH9O_803_MONOMER

772. MNXR61929_i, EC 4.1.99.3
   cyclobutadipyrimidine <=> DNA-Adjacent-Pyrimidines  (intracellular)
   Genes: MetaCyc_GH9O_2822_MONOMER

773. MNXR58022_i, EC 3.1.3.25
   H2O + 1D-myo-inositol 6-phosphate(2-) <=> myo-inositol + phosphate  (intracellular)
   Genes: MetaCyc_GH9O_2429_MONOMER

774. MNXR62244_i, EC 3.1.3.25
   myo-inositol + phosphate <=> 1D-myo-inositol (5)-monophosphate + H2O  (intracellular)
   Genes: MetaCyc_GH9O_2429_MONOMER

775. MNXR37344_i, EC 3.1.3.25
   H2O + myo-inositol monophosphate <=> myo-inositol + phosphate  (intracellular)
   Genes: MetaCyc_GH9O_2429_MONOMER

776. MNXR63326_i
   H2O + 1D-myo-inositol (2) monophosphate <=> myo-inositol + phosphate  (intracellular)

777. MNXR24194_i, EC 5.99.1.-
   a DNA segment <=> a DNA segment in reverse orientation  (intracellular)
   Genes: MetaCyc_GH9O_3509_MONOMER

778. MNXR24139_i, EC 3.2.2.23
   an AP(apurinic or apyrimidinic) site created by glycosylic bond cleavage <=> a damaged DNA (purine or pyrimidine)  (intracellular)
   Genes: MetaCyc_GH9O_4614_MONOMER

779. D-arabinose-5-phosphate aldose-ketose-isomerase (MNXR300_i), EC 5.3.1.13
   D-arabinose 5-phosphate <=> D-ribulose 5-phosphate(2-)  (intracellular)
   Genes: MetaCyc_GH9O_3520_MONOMER or MetaCyc_GH9O_4123_MONOMER

780. MNXR4586_i, EC 2.7.1.16, 2.7.1.47
   H(+) + D-ribulose 5-phosphate(2-) + ADP <=> ATP + D-ribulose  (intracellular)

781. MNXR61924_i, EC 5.3.1.3
   D-lyxose <=> D-ribulose  (intracellular)
   Genes: MetaCyc_GH9O_3695_MONOMER

782. MNXR9565_i, EC 1.14.11.34
   H(+) + H2O + guanidine + (S)-1-pyrroline-5-carboxylate <=> H(+) + N(omega)-hydroxyarginine  (intracellular)

783. MNXR62122_i, EC 2.7.1.16
   H(+) + L-xylulose 5-phosphate(2-) + ADP <=> L(or D)-ribulose + ATP  (intracellular)
   Genes: MetaCyc_GH9O_129_MONOMER

784. MNXR5448_i, EC 2.7.1.16
   H(+) + ADP + L-ribulose 5-phosphate(2-) <=> ATP + L-ribulose  (intracellular)

785. MNXR5440_i, EC 5.3.1.4
   L-ribulose <=> L-arabinopyranose  (intracellular)
   Genes: MetaCyc_GH9O_128_MONOMER

786. MNXR24217_i, EC 3.2.1.-
   a peptidoglycan polymer <=> a peptidoglycan polymer with GlcNAc end + a peptidoglycan polymer with 1,6-anhydromuropeptide end  (intracellular)
   Genes: MetaCyc_GH9O_3346_MONOMER or MetaCyc_GH9O_3511_MONOMER or MetaCyc_GH9O_3710_MONOMER or MetaCyc_GH9O_5749_MONOMER

787. MNXR20038_i, EC 5.3.4.1
   a protein with correct disulfide bonds <=> a protein with incorrect disulfide bonds  (intracellular)
   Genes: MetaCyc_GH9O_2948_MONOMER or MetaCyc_GH9O_4946_MONOMER

788. MNXR56429_i, EC 3.1.3.3
   H(+) + serine zwitterion + phosphate <=> H(+) + O-phosphonatooxyserine(2-) + H2O  (intracellular)
   Genes: MetaCyc_GH9O_5745_MONOMER

789. MNXR61895_i, EC 4.2.1.-
   H2O + crotonobetainyl-CoA <=> L-carnitinyl-CoA  (intracellular)
   Genes: MetaCyc_GH9O_85_MONOMER

790. MNXR62778_i
   H(+) + H2O + N-methylmyosmine <=> H(+) + pseudooxynicotine  (intracellular)

791. MNXR48354_i, EC 5.4.99.12
   a tRNA pseudouridine38-40 <=> a tRNA uridine38-40  (intracellular)
   Genes: MetaCyc_GH9O_120_MONOMER or MetaCyc_GH9O_600_MONOMER or MetaCyc_GH9O_3633_MONOMER or MetaCyc_GH9O_3677_MONOMER or MetaCyc_GH9O_4086_MONOMER

792. MNXR61487_i, EC 2.1.1.63
   a DNA containing 6-O-methylguanine + peptidyl-cysteine <=> DNA (without 6-O-methylguanine) + a protein-S-methyl-L-cysteine  (intracellular)
   Genes: MetaCyc_GH9O_1600_MONOMER

793. MNXR21353_i
   H2O + benzyl benzoate <=> H(+) + benzoate + benzyl alcohol  (intracellular)

794. MNXR9766_i, EC 3.1.2.23
   H2O + benzoyl-CoA <=> H(+) + CoA + benzoate  (intracellular)

795. benzoyl-CoA:benzyl alcohol O-benzoyltransferase (MNXR9281_i), EC 2.3.1.196
   CoA + benzyl benzoate <=> benzoyl-CoA + benzyl alcohol  (intracellular)

796. MNXR8754_i, EC 5.1.3.3, 5.1.3.-
   beta-D-galactose <=> alpha-D-galactose  (intracellular)
   Genes: MetaCyc_GH9O_2745_MONOMER

797. MNXR20373_i, EC 2.7.1.6
   H(+) + alpha-D-galactose 1-phosphate(2-) + ADP <=> ATP + alpha-D-galactose  (intracellular)
   Genes: MetaCyc_GH9O_2744_MONOMER

798. MNXR21524_i, EC 3.2.1.22
   stachyose + H2O <=> alpha-D-galactose + raffinose  (intracellular)
   Genes: MetaCyc_GH9O_5289_MONOMER

799. MNXR62547_i, EC 3.2.1.22
   A + alpha-D-galactose <=> H2O + alpha-D-galactoside  (intracellular)
   Genes: MetaCyc_GH9O_5289_MONOMER

800. MNXR20123_i, EC 3.2.1.22
   H2O + beta-melibiose <=> beta-D-glucose + alpha-D-galactose  (intracellular)
   Genes: MetaCyc_GH9O_5289_MONOMER

801. MNXR24841_i, EC 3.2.1.93
   H2O + alpha,alpha-trehalose 6-phosphate(2-) <=> beta-D-glucose + beta-D-glucose 6-phosphate(2-)  (intracellular)
   Genes: MetaCyc_GH9O_5594_MONOMER

802. MNXR22119_i, EC 3.2.1.177
   beta-D-glucose + alpha-D-xylose <=> isoprimeverose + H2O  (intracellular)
   Genes: MetaCyc_GH9O_4640_MONOMER

803. MNXR6513_i, EC 3.2.1.-, 3.2.1.22
   H2O + raffinose <=> sucrose + alpha-D-galactose  (intracellular)
   Genes: MetaCyc_GH9O_5289_MONOMER

804. Sugar-phosphate phosphohydrolase (MNXR59188_i), EC 3.1.3.23
   H2O + sugar phosphate <=> sucrose + phosphate  (intracellular)
   Genes: MetaCyc_GH9O_4759_MONOMER or MetaCyc_GH9O_4905_MONOMER

805. MNXR62091_i
   2 H(+) + (E)-cinnamoyl-CoA(4-) <=> 3-phenylpropionyl-CoA  (intracellular)

806. D-glycero-beta-D-manno-heptose-7-phosphate aldose-ketose-isomerase (MNXR19002_i), EC 5.3.1.28
   sedoheptulose 7-phosphate(2-) <=> D-glycero-D-manno-heptose 7-phosphate  (intracellular)
   Genes: MetaCyc_GH9O_3285_MONOMER

807. MNXR58824_i, EC 2.7.1.167
   H(+) + D-glycero-beta-D-manno-heptose 1,7-bisphosphate + ADP <=> D-glycero-D-manno-heptose 7-phosphate + ATP  (intracellular)
   Genes: MetaCyc_GH9O_3985_MONOMER

808. MNXR63873_i, EC 2.7.7.-
   single-stranded DNA <=> a short RNA Segment  (intracellular)
   Genes: MetaCyc_GH9O_3996_MONOMER

809. MNXR62102_i, EC 2.5.1.17
   ATP + cob(I)yrinate a,c-diamide <=> adenosylcob(III)yrinate a,c-diamide + triphosphate(4-)  (intracellular)
   Genes: MetaCyc_GH9O_1523_MONOMER

810. MNXR61645_i, EC 3.1.21.1
   double-stranded DNA <=> a 5' phosphodinucleotide + a 5'-phosphooligonucleotide  (intracellular)
   Genes: MetaCyc_GH9O_4922_MONOMER

811. MNXR63859_i, EC 3.1.11.5
   double-stranded DNA <=> a 5'-phosphooligonucleotide  (intracellular)
   Genes: MetaCyc_GH9O_3715_MONOMER or MetaCyc_GH9O_3716_MONOMER or MetaCyc_GH9O_3718_MONOMER

812. Adenosine 3',5'-bisphosphate 3'-phosphohydrolase (MNXR965_i), EC 3.1.3.7
   H2O + adenosine 3',5'-bisphosphate <=> AMP + phosphate  (intracellular)
   Genes: MetaCyc_GH9O_5532_MONOMER

813. MNXR49336_i, EC 5.2.1.8
   peptidylproline (ω = 180) <=> peptidylproline (ω = 0)  (intracellular)
   Genes: MetaCyc_GH9O_116_MONOMER or MetaCyc_GH9O_3021_MONOMER or MetaCyc_GH9O_3117_MONOMER or MetaCyc_GH9O_4284_MONOMER or MetaCyc_GH9O_4286_MONOMER or MetaCyc_GH9O_4308_MONOMER or MetaCyc_GH9O_5521_MONOMER

814. MNXR49556_i
   an epoxyqueuosine34 in tRNA <=> queuosine at position 34 of a tRNA  (intracellular)
   Genes: MetaCyc_GH9O_5477_MONOMER

815. MNXR2316_i, EC 6.3.3.2
   (6R)-5,10-methenyltetrahydrofolate + ADP + phosphate <=> (6S)-5-formyltetrahydrofolate(2-) + ATP  (intracellular)
   Genes: MetaCyc_GH9O_3805_MONOMER

816. MNXR32942_i, EC 5.3.1.5
   aldehydo-D-xylose <=> D-xylulose  (intracellular)
   Genes: MetaCyc_GH9O_4536_MONOMER

817. MNXR5372_i, EC 2.7.1.17
   H(+) + D-xylulose 5-phosphate(2-) + ADP <=> ATP + D-xylulose  (intracellular)
   Genes: MetaCyc_GH9O_4535_MONOMER

818. MNXR62606_i, EC 3.1.1.29
   H2O + Asn-tRNA(Asn) <=> 2 H(+) + L-asparagine zwitterion + tRNA(Asn)  (intracellular)
   Genes: MetaCyc_GH9O_1441_MONOMER

819. MNXR24228_i, EC 3.5.1.28
   GlcNAc-1,6-anhMurNAc-L-Ala-γ-D-Glu-DAP-D-Ala + H2O <=> N-acetyl-β-D-glucosamine(anhydrous)-N-acetylmuramate + L-alanyl-gamma-D-glutamyl-meso-diaminopimelate-D-alanine  (intracellular)
   Genes: MetaCyc_GH9O_181_MONOMER or MetaCyc_GH9O_502_MONOMER or MetaCyc_GH9O_3511_MONOMER or MetaCyc_GH9O_3713_MONOMER or MetaCyc_GH9O_5480_MONOMER

820. MNXR63890_i, EC 3.2.1.52
   N-acetyl-beta-D-glucosamine + 1,6-anhydro-N-acetyl-beta-muramate <=> N-acetyl-β-D-glucosamine(anhydrous)-N-acetylmuramate + H2O  (intracellular)
   Genes: MetaCyc_GH9O_2310_MONOMER

821. MNXR24216_i, EC 3.2.2.20
   3-methyladenine + a DNA containing a purinic site <=> a DNA with alkylated adenine + H2O  (intracellular)
   Genes: MetaCyc_GH9O_4515_MONOMER

822. MNXR37313_i
   beta-D-glucose 1-phosphate(2-) <=> alpha-D-glucose 1-phosphate(2-)  (intracellular)

823. MNXR61951_i, EC 2.4.1.-
   H(+) + dTDP + alpha-D-FucNAc4-(1->4)-beta-D-ManNAcA-(1->4)-D-GlcNAc-undecaprenyl diphosphate <=> beta-D-ManNAcA-(1->4)-alpha-D-GlcNAc-1-diphospho-ditrans,octacis-undecaprenol + dTDP-4-acetamido-4,6-dideoxy-D-galactose  (intracellular)
   Genes: MetaCyc_GH9O_4862_MONOMER

824. MNXR62919_i, EC 3.1.3.27
   H2O + phosphatidylglycerophosphate (1-octadecenoyl(9Z), 2-palmitoyl) <=> phosphate + 1-18:1-2-16:0-phosphatidylglycerol  (intracellular)
   Genes: MetaCyc_GH9O_1538_MONOMER or MetaCyc_GH9O_3156_MONOMER

825. ATP:D-hexose 6-phosphotransferase (MNXR11794_i), EC 2.7.1.1
   H(+) + D-hexose 6-phosphate + ADP <=> D-hexose + ATP  (intracellular)
   Genes: MetaCyc_GH9O_555_MONOMER

826. MNXR2850_i, EC 5.3.1.12
   D-galacturonate <=> D-tagaturonate  (intracellular)
   Genes: MetaCyc_GH9O_3907_MONOMER

827. MNXR23552_i
   (Z)-but-2-ene-1,2,3-tricarboxylate <=> trans-2-methylaconitate  (intracellular)

828. MNXR63869_i, EC 3.9.1.-
   GMP(3-) + N(alpha)-acetyl-L-lysine methyl ester <=> N(epsilon)-(5'-guanylyl)-N(alpha)-acetyl-L-lysine methyl ester + H2O  (intracellular)
   Genes: MetaCyc_GH9O_2314_MONOMER

829. MNXR61712_i, EC 3.2.1.52
   an N-acetyl-β-D-hexosaminide + H2O <=> an N-acetyl-β-D-hexosamine + A  (intracellular)
   Genes: MetaCyc_GH9O_2310_MONOMER

830. MNXR21669_i, EC 4.2.1.-
   H2O + 5-chloro-4-hydroxy-2-oxopentanoate <=> 5-chloro-5-deoxy-D-ribonate  (intracellular)
   Genes: MetaCyc_GH9O_4839_MONOMER

831. MNXR62415_i, EC 3.2.1.52
   H2O + an N-acetyl-D-galactosalaminyl-[glycoprotein] <=> Polysaccharide + N-acetyl-beta-D-galactosamine  (intracellular)
   Genes: MetaCyc_GH9O_2310_MONOMER

832. MNXR62645_i, EC 3.2.1.52
   H2O + beta-D-GlcpNAc-(1->4)-beta-D-GlcpNAc-(1->4)-beta-D-GlcpNAc <=> N-acetyl-D-glucosamine + N,N'-diacetylchitobiose  (intracellular)
   Genes: MetaCyc_GH9O_2310_MONOMER

833. MNXR63871_i
   ADP + single-stranded DNA + phosphate <=> a supercoiled duplex DNA + ATP  (intracellular)
   Genes: MetaCyc_GH9O_2681_MONOMER or MetaCyc_GH9O_4634_MONOMER or MetaCyc_GH9O_4901_MONOMER or MetaCyc_GH9O_5219_MONOMER

834. MNXR20567_i, EC 2.7.1.59
   H(+) + N-acetyl-D-glucosamine 6-phosphate + ADP <=> N-acetyl-beta-D-glucosamine + ATP  (intracellular)
   Genes: MetaCyc_GH9O_2295_MONOMER

835. MNXR19906_i, EC 3.4.21.88
   cleaved repressor LexA <=> repressor LexA  (intracellular)
   Genes: MetaCyc_GH9O_5209_MONOMER

836. MNXR63918_i, EC 3.1.2.-
   H2O + 3-trans,5-cis-tetradecadienoyl-CoA <=> H(+) + CoA + 3-trans,5-cis-tetradecadienoate  (intracellular)
   Genes: MetaCyc_GH9O_3103_MONOMER

837. D-ribose pyranase (MNXR17944_i), EC 5.-.-.-, 5.4.99.-, 5.5.1.n1
   beta-D-ribopyranose <=> beta-D-ribose  (intracellular)
   Genes: MetaCyc_GH9O_4815_MONOMER

838. MNXR19655_i, EC 3.1.22.4
   DNA combined with exogenous DNA to form a recombinational junction <=> resolution of recombinational junction formation of two intact strands  (intracellular)
   Genes: MetaCyc_GH9O_1264_MONOMER

839. MNXR9194_i, EC 5.4.99.29
   a 23S rRNA pseudouridine746 <=> a 23S rRNA uridine746  (intracellular)
   Genes: MetaCyc_GH9O_3365_MONOMER or MetaCyc_GH9O_5176_MONOMER

840. MNXR21744_i, EC 5.4.99.23
   a 23S rRNA pseudouridine1911/1915/1917 <=> a 23S rRNA uridine1911/1915/1917  (intracellular)
   Genes: MetaCyc_GH9O_3365_MONOMER or MetaCyc_GH9O_5176_MONOMER

841. MNXR24435_i, EC 3.1.3.12
   trehalose-cis-keto-mono-mycolate + phosphate <=> 6-O-cis-keto-mycolyl-trehalose-6-phosphate + H2O  (intracellular)
   Genes: MetaCyc_GH9O_1227_MONOMER

842. MNXR9197_i, EC 5.4.99.20
   a 23S rRNA pseudouridine2457 <=> a 23S rRNA uridine2457  (intracellular)
   Genes: MetaCyc_GH9O_3365_MONOMER or MetaCyc_GH9O_5176_MONOMER

843. MNXR24432_i, EC 3.1.3.12
   alpha,alpha'-trehalose 6-mycolate + phosphate <=> 6-O-mycolyl-trehalose-6-phosphate + H2O  (intracellular)
   Genes: MetaCyc_GH9O_1227_MONOMER

844. MNXR21745_i, EC 5.4.99.24
   a 23S rRNA pseudouridine955/2504/2580 <=> a 23S rRNA uridine955/2504/2580  (intracellular)
   Genes: MetaCyc_GH9O_2335_MONOMER or MetaCyc_GH9O_3365_MONOMER or MetaCyc_GH9O_5176_MONOMER

845. MNXR9198_i, EC 5.4.99.21
   a 23S rRNA pseudouridine2604 <=> a uridine2604 in 23S rRNA  (intracellular)
   Genes: MetaCyc_GH9O_3365_MONOMER or MetaCyc_GH9O_5176_MONOMER

846. MNXR24436_i, EC 3.1.3.12
   trehalose-trans-keto-mono-mycolate + phosphate <=> 6-O-trans-keto-mycolyl-trehalose-6-phosphate + H2O  (intracellular)
   Genes: MetaCyc_GH9O_1227_MONOMER

847. MNXR9199_i, EC 5.4.99.22
   a pseudouridine2605 in 23S rRNA <=> a 23S rRNA uridine2605  (intracellular)
   Genes: MetaCyc_GH9O_3365_MONOMER or MetaCyc_GH9O_5176_MONOMER

848. MNXR24433_i, EC 3.1.3.12
   trehalose-cis-methoxy-mono-mycolate + phosphate <=> 6-O-cis-methoxy-mycolyl-trehalose-6-phosphate + H2O  (intracellular)
   Genes: MetaCyc_GH9O_1227_MONOMER

849. MNXR24434_i, EC 3.1.3.12
   trehalose-trans-methoxy-mono-mycolate + phosphate <=> 6-O-trans-methoxy-mycolyl-trehalose-6-phosphate + H2O  (intracellular)
   Genes: MetaCyc_GH9O_1227_MONOMER

850. MNXR20632_i, EC 2.7.11.5
   a phosphorylated isocitrate dehydrogenase + ADP <=> an isocitrate dehydrogenase + ATP  (intracellular)
   Genes: MetaCyc_GH9O_5168_MONOMER

851. MNXR20792_i
   (S)-4,5-dihydroxypentane-2,3-dione <=> (2S,4S)-2-methyl-2,4-dihydroxydihydrofuran-3-one  (intracellular)

852. MNXR20794_i
   H2O + (2S,4S)-2-methyl-2,4-dihydroxydihydrofuran-3-one <=> (2S,4S)-2-methyl-2,3,3,4-tetrahydroxytetrahydrofuran  (intracellular)

853. MNXR20037_i, EC 5.3.3.14
   a cis-Δ3-decenoyl-[acp] <=> a trans-Δ2-decenoyl-[acp]  (intracellular)

854. MNXR63002_i
   2-Hydroxy-2,4-pentadienoate <=> (3Z)-2-oxopent-3-enoate  (intracellular)

855. MNXR24096_i, EC 1.14.13.105
   H(+) + 3-isopropenyl-6-oxoheptanoate <=> 7-hydroxy-4-isopropenyl-7-methyloxepan-2-one  (intracellular)

856. RXN-14026
   CMP + H2O <=> cytidine + phosphate  (intracellular)
   Genes: MetaCyc_GH9O_3066_MONOMER

857. MNXR63184_i
   2-acylglycerol <=> a monoacylglycerol  (intracellular)

858. MNXR11325_i, EC 2.7.8.26
   H(+) + GMP(3-) + adenosylcobalamin 5'-phosphate <=> adenosylcobinamide-GDP + alpha-ribazole 5'-phosphate(2-)  (intracellular)
   Genes: MetaCyc_GH9O_1086_MONOMER

859. MNXR9339_i, EC 3.1.3.73
   H2O + adenosylcobalamin 5'-phosphate <=> adenosylcobalamin + phosphate  (intracellular)
   Genes: MetaCyc_GH9O_2900_MONOMER

860. MNXR22398_i
   2,3-diketogulonate <=> 2-carboxy-L-xylonolactone  (intracellular)

861. MNXR22399_i
   H2O + 2-carboxy-L-xylonolactone <=> H(+) + 2-carboxy-L-threo-pentonate  (intracellular)

862. MNXR61609_i, EC 2.7.1.156
   H(+) + a purine diphosphate + adenosylcobinamide phosphate(1-) <=> a purine triphosphate + adenosylcobinamide  (intracellular)
   Genes: MetaCyc_GH9O_1085_MONOMER

863. MNXR22400_i
   cyclic- 3,4-O-oxalyl-L-threonate <=> cyclic-2,3-O-oxalyl-L-threonate  (intracellular)

864. 2-Deoxy-D-glucose 6-phosphate phosphohydrolase (MNXR33149_i), EC 3.1.3.68
   H2O + 2-deoxy-D-glucose 6-phosphate <=> phosphate + 2-deoxy-D-glucose  (intracellular)
   Genes: MetaCyc_GH9O_2015_MONOMER

865. MNXR24190_i, EC 6.5.1.-
   a 3' half-tRNA molecule with a hydroxyl on its 5' end <=> a ligated tRNA  (intracellular)
   Genes: MetaCyc_GH9O_238_MONOMER

866. MNXR24355_i
   ferric (2,3-dihydroxybenzoylserine)3 <=> ferric enterobactin + H2O  (intracellular)
   Genes: MetaCyc_GH9O_2970_MONOMER

867. MNXR9192_i, EC 5.4.99.27
   a tRNA pseudouridine13 <=> a tRNA uridine13  (intracellular)
   Genes: MetaCyc_GH9O_3677_MONOMER

868. MNXR9193_i, EC 5.4.99.28
   a tRNA pseudouridine32 <=> a tRNA uridine32  (intracellular)
   Genes: MetaCyc_GH9O_3677_MONOMER

869. MNXR1900_i
   3 H2O + enterobactin <=> 3 H(+) + 3 N-(2,3-dihydroxybenzoyl)-L-serinate  (intracellular)
   Genes: MetaCyc_GH9O_2970_MONOMER

870. MNXR9190_i, EC 5.4.99.25
   a tRNA pseudouridine55 <=> a tRNA uridine55  (intracellular)
   Genes: MetaCyc_GH9O_3677_MONOMER

871. MNXR24324_i, EC 3.1.13.1
   AMP + RNase II substrate with no poly-A tail <=> RNase II poly-A substrate mRNA  (intracellular)
   Genes: MetaCyc_GH9O_666_MONOMER or MetaCyc_GH9O_1550_MONOMER or MetaCyc_GH9O_1884_MONOMER or MetaCyc_GH9O_4188_MONOMER

872. MNXR9191_i, EC 5.4.99.26
   a tRNA pseudouridine65 <=> a tRNA uridine65  (intracellular)
   Genes: MetaCyc_GH9O_3677_MONOMER

873. MNXR62124_i
   (S)-4,5-dihydroxypentane-2,3-dione <=> (2R,4S)-2-methyl-2,4-dihydroxydihydrofuran-3-one  (intracellular)

874. MNXR62125_i
   H2O + (2R,4S)-2-methyl-2,4-dihydroxydihydrofuran-3-one <=> (2R,4S)-2-methyltetrahydrofuran-2,3,3,4-tetrol  (intracellular)

875. MNXR19561_i, EC 2.7.10.1, 2.7.10.2
   H(+) + ADP + a protein-L-tyrosine phosphate <=> ATP + a [protein]-L-tyrosine  (intracellular)
   Genes: MetaCyc_GH9O_912_MONOMER

876. MNXR20666_i, EC 3.1.3.48
   H2O + a protein-L-tyrosine phosphate <=> a [protein]-L-tyrosine + phosphate  (intracellular)
   Genes: MetaCyc_GH9O_911_MONOMER

877. MNXR63637_i, EC 2.6.1.-
   H(+) + an aminated amine donor + vanillin <=> vanillylamine + a deaminated amine donor  (intracellular)
   Genes: MetaCyc_GH9O_2952_MONOMER

878. MNXR61838_i, EC 5.99.1.3
   ATP + double-stranded DNA <=> a negatively supercoiled DNA + ADP + phosphate  (intracellular)
   Genes: MetaCyc_GH9O_714_MONOMER or MetaCyc_GH9O_4763_MONOMER

879. MNXR20040_i, EC 5.99.1.2
   a negatively supercoiled DNA <=> a relaxed DNA  (intracellular)
   Genes: MetaCyc_GH9O_1529_MONOMER or MetaCyc_GH9O_2042_MONOMER or MetaCyc_GH9O_3954_MONOMER or MetaCyc_GH9O_3962_MONOMER or MetaCyc_GH9O_5336_MONOMER

880. MNXR63919_i
   3-trans,5-cis-tetradecadienoyl-CoA <=> 2-trans,5-cis-tetradecadienoyl-CoA  (intracellular)

881. MNXR24269_i
   H2O + 2-trans,5-cis-tetradecadienoyl-CoA <=> 3-hydroxy-5-cis-tetradecenoyl-CoA  (intracellular)

882. MNXR49853_i, EC 3.4.-.-
   H2O + peptidoglycan D-alanyl-DAP crosslink <=> peptidoglycan tetrapeptide, glycan chain 1 + peptidoglycan tetrapeptide, glycan chain 2  (intracellular)
   Genes: MetaCyc_GH9O_849_MONOMER

883. ATP:1,6-anhydro-N-acetylmuramate 6-phosphotransferase (MNXR726_i), EC 2.7.1.170
   H2O + 1,6-anhydro-N-acetyl-beta-muramate + ATP <=> H(+) + N-acetyl-beta-muramate 6-phosphate + ADP  (intracellular)
   Genes: MetaCyc_GH9O_1872_MONOMER

884. MNXR37949_i, EC 3.2.1.177
   H2O + xylan <=> alpha-D-xylose  (intracellular)
   Genes: MetaCyc_GH9O_4640_MONOMER

885. BIOMASS_REACTION
   glycine + L-tyrosine zwitterion + L-aspartate(1-) + L-lysinium(1+) + L-threonine zwitterion + L-isoleucine zwitterion + L-leucine zwitterion + L-valine zwitterion + L-argininium(1+) + L-asparagine zwitterion + glutamate(1-) + L-glutamine zwitterion + L-proline + L-histidine zwitterion + L-alanine zwitterion + L-serine + L-cysteine zwitterion + L-methionine zwitterion + L-phenylalanine + L-tryptophan zwitterion + AMP + GMP(3-) + CMP + UMP(2-) + dAMP + dGMP(2-) + dCMP(2-) + dTMP + glycogen + ATP => ADP + phosphate + biomass  (biomass)

886. Arylsulfate:phenol sulfotransferase (MNXR59435_i), EC 2.8.2.22
   aryl sulfate + phenol <=> aryl sulfate + phenol  (intracellular)
   Genes: MetaCyc_GH9O_3975_MONOMER

887. MNXR20651_i, EC 2.7.4.1
   ATP + long chain polyphosphate <=> long chain polyphosphate + ADP  (intracellular)
   Genes: MetaCyc_GH9O_441_MONOMER

888. MNXR20341_i, EC 3.6.1.11
   H2O + long chain polyphosphate <=> long chain polyphosphate + phosphate  (intracellular)
   Genes: MetaCyc_GH9O_440_MONOMER

889. MNXR19827_i, EC 3.4.11.-, 3.4.11.2, 3.4.21.-
   polypeptide <=> 2 polypeptide  (intracellular)
   Genes: MetaCyc_GH9O_266_MONOMER or MetaCyc_GH9O_4163_MONOMER or MetaCyc_GH9O_4165_MONOMER or MetaCyc_GH9O_2499_MONOMER